Murein Recycling in Escherichia coli (genome 562.33462)
Subsystem of BiGGr 562_33462, a genome-scale metabolic model of Escherichia coli (genome 562.33462). It holds 5 reactions and 5 genes.
The model file names no subsystems; reactions are grouped by the subsystem or pathway that their identifiers have in BiGG, VMH, KEGG or MetaCyc, so a group may be only a fragment of its pathway.

- N-acetyl-D-glucosamine + ATP(4-) -> N-acetyl-D-glucosamine 6-phosphate(2-) + ADP(3-) + hydron in the cytosol. N-acetylglucosamine kinase (EC 2.7.1.59), encoded by BJEAFBPL_02022.
- L-alanyl-D-glutamate(1-) <-> L-alanyl-L-glutamate(1-) in the cytosol. L-alanyl-gamma-glutamate epimerase (EC 5.1.1.20), encoded by BJEAFBPL_02233.
- L-alanyl-L-glutamate(1-) + H2O -> L-alanine + L-glutamate(1-) in the cytosol. L-alanyl-gamma-L-glutamate peptidase (EC 3.4.13.18), encoded by BJEAFBPL_01133.
- 1,6-anhydro-N-acetyl-beta-muramate + ATP(4-) + H2O -> N-acetyl-beta-muramate 6-phosphate + ADP(3-) + hydron in the cytosol. 1,6-anhydrous-N-Acetylmuramate kinase, encoded by BJEAFBPL_02526.
- D-alanyl-D-alanine zwitterion + H2O -> 2 D-alanine in the cytosol. D-alanine-D-alanine dipeptidase (EC 3.4.13.22), encoded by BJEAFBPL_02363.